A KEGG organism pathway
Organism: Agrobacterium vitis VAR03-1 (Prokaryotes > Bacteria > Alphaproteobacteria > Agrobacterium)
Projected from a reference pathway through KEGG orthologs, so not all of it need apply to this organism.
Only part of this genome's gene assignments is listed here.

Genes
- icdA (RvVAR031_17720): isocitrate dehydrogenase [NADP] [K00031; EC 1.1.1.42]
- RvVAR031_40610: MCD, Malonyl-CoA decarboxylase MCD [K01578; EC 4.1.1.9]
- fadD (RvVAR031_07960): long-chain-fatty-acid--CoA ligase [K01897; EC 6.2.1.3]
- RvVAR031_04670: NADH pyrophosphatase [K03426; EC 3.6.1.22]
- catE (RvVAR031_40270): catalase [K03781; EC 1.11.1.6]
- sodBI (RvVAR031_12650): superoxide dismutase [K04564; EC 1.15.1.1]

The pathway described above: Peroxisome - Agrobacterium vitis VAR03-1
KEGG pathway avf04146
Class: Cellular Processes > Transport and catabolism
